One subsystem of AGORA2 Bifidobacterium breve MCC 0476, a genome-scale metabolic model of Bifidobacterium breve MCC 0476, version 2.01: 3 reactions and 1 gene.

reaction | equation | compartment | EC | gene rule | PMID
Myo-Inositol 1-Phosphatase | Water + 1D-myo-inositol 1-phosphate(2-) → myo-inositol + hydrogenphosphate | cytosol | 3.1.3.25 | BBM0476_RS00775 | -
Myo-Inositol 3-Phosphatase | Water + 1D-myo-inositol 3-phosphate(2-) → myo-inositol + hydrogenphosphate | cytosol | 3.1.3.25 | BBM0476_RS00775 | -
Myo-Inositol 4-Phosphatase | Water + 1D-myo-inositol 4-phosphate(2-) → myo-inositol + hydrogenphosphate | cytosol | 3.1.3.25 | BBM0476_RS00775 | -

Subsystem: Inositol phosphate metabolism